Galactose metabolism in Pantoea rwandensis
Subsystem of KBase model GCF_000759475.1, a genome-scale metabolic model of Pantoea rwandensis. It holds 8 reactions and 14 genes.
The model file names no subsystems; reactions are grouped by the subsystem or pathway that their identifiers have in BiGG, VMH, KEGG or MetaCyc, so a group may be only a fragment of its pathway.

reaction | equation | compartment | EC | gene rule | PMID
ATP:D-tagatose-6-phosphate 1-phosphotransferase | ATP + D-Tagatose 6-phosphate <-> ADP + H+ + D-Tagatose 1,6-biphosphate | cytosol | 2.7.1.11, 2.7.1.144, 2.7.1.56 | LH22_RS09035 or (LH22_RS02850 and LH22_RS12945) | -
D-tagatose 1,6-bisphosphate D-glyceraldehyde-3-phosphate-lyase (glycerone-phosphate-forming) | D-Tagatose 1,6-biphosphate <-> Glycerone-phosphate + Glyceraldehyde3-phosphate | cytosol | 4.1.2.40 | LH22_RS05360 and LH22_RS12930 and LH22_RS05355 | -
2-dehydro-3-deoxy-D-galactonate-6-phosphate D-glyceraldehyde-3-phosphate-lyase (pyruvate-forming) | 2-Dehydro-3-deoxy-D-galactonate 6-phosphate <-> Pyruvate + Glyceraldehyde3-phosphate | cytosol | 4.1.2.21, 4.1.2.55 | LH22_RS02170 | -
D-Galactonate hydro-lyase | D-Galactonate -> H2O + 2-Dehydro-3-deoxy-D-galactonate | cytosol | 4.2.1.6 | LH22_RS12845 and LH22_RS02165 | -
ATP:2-dehydro-3-deoxy-galactonokinase | ATP + 2-Dehydro-3-deoxy-D-galactonate <-> ADP + H+ + 2-Dehydro-3-deoxy-D-galactonate 6-phosphate | cytosol | 2.7.1.178, 2.7.1.58 | LH22_RS02175 | -
UDPglucose 4-epimerase | UDP-glucose <-> UDP-galactose | cytosol | 5.1.3.2 | LH22_RS09450 and LH22_RS09405 | -
UTP:alpha-D-galactose-1-phosphate uridylyltransferase | UTP + D-Galactose 1-phosphate <-> PPi + UDP-galactose | cytosol | 2.7.7.10 | LH22_RS15990 | -
ATP:D-galactose 1-phosphotransferase | ATP + Galactose <-> ADP + H+ + D-Galactose 1-phosphate | cytosol | 2.7.1.6 | LH22_RS15995 | -

Genes: LH22_RS09035, LH22_RS02850, LH22_RS12945, LH22_RS12845, LH22_RS02165, LH22_RS09450, LH22_RS09405, LH22_RS02175, LH22_RS05360, LH22_RS12930, LH22_RS05355, LH22_RS15990, LH22_RS02170, LH22_RS15995